One subsystem of AGORA2 Acinetobacter baumannii OIFC143, a genome-scale metabolic model of Acinetobacter baumannii OIFC143, version 2.01: 56 reactions and 30 genes.

1. Adenylate Kinase, EC 2.7.4.3
   AMP + ATP <-> 2 ADP  (cytosol)
   Genes: 903893.3.427_17.peg

2. adenylate kinase (Inorganic triphosphate), EC 2.7.4.3
   AMP + triphosphate(5-) <-> ADP + Diphosphate  (cytosol)
   Genes: ACIN5143_RS07580

3. Adentylate Kinase (GTP), EC 2.7.4.10, 2.7.4.4
   AMP + GTP <-> ADP + GDP  (cytosol)
   Genes: 903893.3.427_17.peg

4. Adenylate Cyclase, EC 4.6.1.1
   ATP -> 3,5-cyclic AMP(1-) + Diphosphate  (cytosol)
   Genes: (ACIN5143_RS11325 or ACIN5143_RS18455) or (ACIN5143_RS11325 or ACIN5143_RS18455)

5. ADPribose Diphosphatase, EC 3.6.1.13
   ADPribose + Water -> AMP + 2 proton + alpha-D-Ribose 5-phosphate  (cytosol)
   Genes: ACIN5143_RS23380

6. Adenylosuccinate Synthase, EC 6.3.4.4
   L-aspartate + GTP + IMP -> N6-(1,2-Dicarboxyethyl)-AMP + GDP + 2 proton + hydrogenphosphate  (cytosol)
   Genes: 903893.3.640.peg

7. Ap4A hydrolase, EC 3.6.1.41
   P(1),P(4)-bis(5-adenosyl) tetraphosphate(4-) + Water -> 2 ADP + 2 proton  (cytosol)
   Genes: ACIN5143_RS16220

8. 3, 5-Bisphosphate Nucleotidase, EC 3.1.3.7, 3.1.3.97
   Water + adenosine 3,5-bismonophosphate(4-) -> AMP + hydrogenphosphate  (cytosol)
   Genes: ACIN5143_RS11275

9. Cytidylate Kinase (CMP), EC 2.7.4.14, 2.7.4.25
   ATP + CMP <-> ADP + CDP  (cytosol)
   Genes: ACIN5143_RS11160

10. adenylate kinase (CTP)
   AMP + CTP <-> ADP + CDP  (cytosol)
   Genes: 903893.3.427_17.peg

11. Nucleoside-Diphosphate Kinase (ATP:CDP), EC 2.7.4.6
   ATP + CDP <-> ADP + CTP  (cytosol)
   Genes: ACIN5143_RS24620

12. dCTP deaminase, EC 3.5.4.13
   CTP + Water + proton -> Ammonium + UTP  (cytosol)
   Genes: ACIN5143_RS06335

13. CTP Synthase (NH3), EC 6.3.4.2
   ATP + Ammonium + UTP -> ADP + CTP + 2 proton + hydrogenphosphate  (cytosol)
   Genes: ACIN5143_RS13125

14. Nucleoside-Diphosphate Kinase (ATP:UDP), EC 2.7.4.6
   ATP + UDP <-> ADP + UTP  (cytosol)
   Genes: 903893.3.3961_16.peg

15. Uridine triphosphate:AMP phosphotransferase, EC 2.7.4.10
   AMP + UTP <-> ADP + UDP  (cytosol)
   Genes: 903893.3.427_17.peg

16. Ribonucleoside-Diphosphate Reductase (CDP), EC 1.17.4.1
   CDP + Reduced thioredoxin -> dCDP + Water + Oxidized thioredoxin  (cytosol)
   Genes: ACIN5143_RS06130 or ACIN5143_RS06140

17. adenylate kinase (dCTP)
   AMP + dCTP <-> ADP + dCDP  (cytosol)
   Genes: 903893.3.427_17.peg

18. Cytidylate Kinase (dCMP), EC 2.7.4.13, 2.7.4.14, 2.7.4.25
   ATP + dCMP <-> ADP + dCDP  (cytosol)
   Genes: ACIN5143_RS11160

19. Nucleoside-Diphosphate Kinase (ATP:dCDP), EC 2.7.4.6
   ATP + dCDP <-> ADP + dCTP  (cytosol)
   Genes: ACIN5143_RS24620

20. dCTP deaminase, EC 3.5.4.13
   dCTP + Water + proton -> dUTP + Ammonium  (cytosol)
   Genes: ACIN5143_RS06335

21. adenylate kinase (dUTP)
   AMP + dUTP <-> ADP + dUDP  (cytosol)
   Genes: 903893.3.427_17.peg

22. Nucleoside-Diphosphate Kinase (ATP:dUDP), EC 2.7.4.6
   ATP + dUDP <-> ADP + dUTP  (cytosol)
   Genes: ACIN5143_RS24620

23. Deoxyguanylate Kinase (dGMP:ATP), EC 2.7.4.12, 2.7.4.13, 2.7.4.8
   ATP + dGMP <-> ADP + dGDP  (cytosol)
   Genes: ACIN5143_RS15310

24. adenylate kinase (dGTP)
   AMP + dGTP <-> ADP + dGDP  (cytosol)
   Genes: 903893.3.427_17.peg

25. Nucleoside-Diphosphate Kinase (ATP:dGDP), EC 2.7.4.6
   ATP + dGDP <-> ADP + dGTP  (cytosol)
   Genes: ACIN5143_RS24620

26. Deoxyuridine Phosphorylase, EC 2.4.2.1, 2.4.2.2, 2.4.2.3, 2.4.2.4
   Deoxyuridine + hydrogenphosphate <-> 2-Deoxy-D-ribose 1-phosphate + uracil  (cytosol)
   Genes: ACIN5143_RS13850

27. hypoxanthine dehydrogenase, EC 1.17.1.4
   Water + Hypoxanthine + Nicotinamide adenine dinucleotide -> proton + Nicotinamide adenine dinucleotide - reduced + Xanthine  (cytosol)
   Genes: ACIN5143_RS18925 or ACIN5143_RS18920 or ACIN5143_RS18920

28. Purine-Nucleoside Phosphorylase (Xanthosine), EC 2.4.2.-, 2.4.2.1
   hydrogenphosphate + xanthosine <-> alpha-D-Ribose 1-phosphate + Xanthine  (cytosol)
   Genes: ACIN5143_RS13850

29. Purine-Nucleoside Phosphorylase (Adenosine), EC 2.4.2.1
   Adenosine + hydrogenphosphate <-> Adenine + alpha-D-Ribose 1-phosphate  (cytosol)
   Genes: ACIN5143_RS13850

30. IMP Dehydrogenase, EC 1.1.1.205
   Water + IMP + Nicotinamide adenine dinucleotide -> proton + Nicotinamide adenine dinucleotide - reduced + Xanthosine 5-phosphate  (cytosol)
   Genes: 903893.3.3604_19.peg

31. GMP Synthase, EC 6.3.5.2
   ATP + L-glutamine + Water + Xanthosine 5-phosphate -> AMP + L-glutamate + GMP + 2 proton + Diphosphate  (cytosol)
   Genes: 903893.3.1913_17.peg

32. Guanylate Kinase (GMP:ATP), EC 2.7.4.8
   ATP + GMP <-> ADP + GDP  (cytosol)
   Genes: ACIN5143_RS15310

33. guanylate kinase (GMPdATP), EC 2.7.4.8
   dATP + GMP <-> dADP + GDP  (cytosol)
   Genes: ACIN5143_RS15310

34. adenylate kinase (dATP)
   AMP + dATP <-> ADP + dADP  (cytosol)
   Genes: 903893.3.427_17.peg

35. Nucleoside-Diphosphate Kinase (ATP:dADP), EC 2.7.4.6
   ATP + dADP <-> ADP + dATP  (cytosol)
   Genes: ACIN5143_RS24620

36. ATP:AMP Phosphotransferase Ec:2.7.4.11
   ATP + dAMP(2-) <-> ADP + dADP  (cytosol)
   Genes: ACIN5143_RS07580

37. 5-Nucleotidase (GMP), EC 3.1.3.5
   GMP + Water -> Guanosine + hydrogenphosphate  (cytosol)
   Genes: ACIN5143_RS12015

38. 5-Nucleotidase (XMP), EC 3.1.3.5
   Water + Xanthosine 5-phosphate -> hydrogenphosphate + xanthosine  (cytosol)
   Genes: ACIN5143_RS12015

39. Nucleoside-Diphosphate Kinase (ATP:GDP), EC 2.7.4.6
   ATP + GDP <-> ADP + GTP  (cytosol)
   Genes: ACIN5143_RS24620

40. 5-Nucleotidase (dAMP), EC 3.1.3.5, 3.1.3.89
   dAMP(2-) + Water -> 2-deoxyadenosine + hydrogenphosphate  (cytosol)
   Genes: ACIN5143_RS12015

41. Deoxyadenosine Deaminase, EC 3.5.4.4
   2-deoxyadenosine + Water + proton -> Deoxyinosine + Ammonium  (cytosol)
   Genes: ACIN5143_RS08530 or ACIN5143_RS05985

42. 5-Nucleotidase (AMP), EC 3.1.3.5
   AMP + Water -> Adenosine + hydrogenphosphate  (cytosol)
   Genes: ACIN5143_RS12015

43. 5-Nucleotidase (dGMP), EC 3.1.3.5, 3.1.3.89
   dGMP + Water -> Deoxyguanosine + hydrogenphosphate  (cytosol)
   Genes: ACIN5143_RS12015

44. guanosine-3,5-bis(diphosphate) 3-diphosphatase, EC 3.1.7.2
   Water + Guanosine 3,5-bis(diphosphate) -> GDP + Diphosphate  (cytosol)
   Genes: ACIN5143_RS15300 or ACIN5143_RS05560

45. Ribonucleoside-Diphosphate Reductase (ADP), EC 1.17.4.1
   ADP + Reduced thioredoxin -> dADP + Water + Oxidized thioredoxin  (cytosol)
   Genes: ACIN5143_RS06130 or ACIN5143_RS06140

46. Ribonucleoside-Diphosphate Reductase (GDP), EC 1.17.4.1
   GDP + Reduced thioredoxin -> dGDP + Water + Oxidized thioredoxin  (cytosol)
   Genes: ACIN5143_RS06130 or ACIN5143_RS06140

47. Ribonucleoside-Diphosphate Reductase (UDP), EC 1.17.4.1
   Reduced thioredoxin + UDP -> dUDP + Water + Oxidized thioredoxin  (cytosol)
   Genes: ACIN5143_RS06130 or ACIN5143_RS06140

48. Sulfate Adenylyltransferase, EC 2.7.7.4
   ATP + proton + sulfate -> 5-adenylyl sulfate(2-) + Diphosphate  (cytosol)
   Genes: 903893.3.403_10.peg or 903893.3.404_9.peg

49. Adenylyl-Sulfate Kinase, EC 2.7.1.25
   5-adenylyl sulfate(2-) + ATP -> ADP + proton + Phosphoadenosine phosphosulfate  (cytosol)
   Genes: 903893.3.404_9.peg

50. Thymidylate Synthase, EC 2.1.1.45
   dUMP + 5,10-Methylenetetrahydrofolate -> 7,8-Dihydrofolate + dTMP  (cytosol)
   Genes: 903893.3.3921_20.peg

51. DTMP Kinase, EC 2.7.4.12, 2.7.4.13, 2.7.4.9
   ATP + dTMP -> ADP + dTDP  (cytosol)
   Genes: ACIN5143_RS18160

52. adenylate kinase (dTTP)
   AMP + dTTP <-> ADP + dTDP  (cytosol)
   Genes: 903893.3.427_17.peg

53. Nucleoside-Diphosphate Kinase (ATP:dTDP), EC 2.7.4.6
   ATP + dTDP <-> ADP + dTTP  (cytosol)
   Genes: ACIN5143_RS24620

54. UMP Kinase, EC 2.7.4.14, 2.7.4.22, 2.7.4.4
   ATP + UMP <-> ADP + UDP  (cytosol)

55. ITPcytidine 5-phosphotransferase, EC 2.7.4.14
   Cytidine + ITP(3-) -> CMP + proton + IDP(3-)  (cytosol)
   Genes: ACIN5143_RS11160

56. Nucleoside-Diphosphate Kinase (ATP:IDP), EC 2.7.4.6
   ATP + IDP(3-) <-> ADP + ITP(3-)  (cytosol)
   Genes: ACIN5143_RS24620

Subsystem: Nucleotide interconversion